One subsystem of Leaf41 (apachecolab/GEM-Generation-Pipeline), a genome-scale metabolic model of an organism or community that the file does not name: 9 reactions and 9 genes.

1. ATP phosphoribosyltransferase, EC 2.4.2.17
   ATP + 5-Phospho-alpha-D-ribose 1-diphosphate => Diphosphate + 1-(5-Phosphoribosyl)-ATP  (cytosol)
   Genes: WP_056849584.1

2. Phosphoribosyl-ATP pyrophosphatase, EC 3.6.1.31
   H_2O + 1-(5-Phosphoribosyl)-ATP => H+ + Diphosphate + 1-(5-Phosphoribosyl)-AMP  (cytosol)
   Genes: WP_056849521.1 or WP_056849578.1 or WP_056849583.1

3. Phosphoribosyl-AMP cyclohydrolase, EC 3.5.4.19
   H_2O + 1-(5-Phosphoribosyl)-AMP => 1-(5-Phosphoribosyl)-5-[(5-phosphoribosylamino)methylideneamino]imidazole-4-carboxamide  (cytosol)
   Genes: WP_056849578.1 or WP_056849583.1

4. 1-(5-phosphoribosyl)-5-[(5-phosphoribosylamino)methylideneamino)imidazole-4-carboxamide isomerase, EC 5.3.1.16
   1-(5-Phosphoribosyl)-5-[(5-phosphoribosylamino)methylideneamino]imidazole-4-carboxamide <=> 5-[(5-phospho-1-deoxyribulos-1-ylamino)methylideneamino]-1-(5-phosphoribosyl)imidazole-4-carboxamide  (cytosol)
   Genes: WP_056849579.1

5. Imidazole-glycerol-3-phosphate synthase, EC 2.4.2.-, 4.1.3.-
   L-Glutamine + 5-[(5-phospho-1-deoxyribulos-1-ylamino)methylideneamino]-1-(5-phosphoribosyl)imidazole-4-carboxamide => 5-Amino-1-(5-Phospho-D-ribosyl)imidazole-4-carboxamide + D-erythro-1-(Imidazol-4-yl)glycerol 3-phosphate + L-Glutamate + H+  (cytosol)
   Genes: WP_056849580.1 or WP_235527336.1

6. Imidazoleglycerol-phosphate dehydratase, EC 4.2.1.19
   D-erythro-1-(Imidazol-4-yl)glycerol 3-phosphate => H_2O + 3-(Imidazol-4-yl)-2-oxopropyl phosphate  (cytosol)
   Genes: WP_056849581.1

7. Histidinol dehydrogenase, EC 1.1.1.23
   H_2O + L-Histidinol + 2 Nicotinamide adenine dinucleotide => 3 H+ + L-Histidine + 2 Nicotinamide adenine dinucleotide - reduced  (cytosol)
   Genes: WP_056849583.1

8. Histidinol-phosphatase, EC 3.1.3.15
   H_2O + L-Histidinol phosphate => L-Histidinol + Phosphate  (cytosol)
   Genes: WP_056849581.1

9. Histidinol-phosphate transaminase, EC 2.6.1.9
   L-Glutamate + 3-(Imidazol-4-yl)-2-oxopropyl phosphate => 2-Oxoglutarate + L-Histidinol phosphate  (cytosol)
   Genes: WP_056849582.1

Genes: WP_056849584.1, WP_056849583.1, WP_056849581.1, WP_056849582.1, WP_056849580.1, WP_235527336.1, WP_056849578.1, WP_056849521.1, WP_056849579.1

Subsystem: Histidine metabolism